Wood Ljungadhl Pathway in Clostridium ljungdahlii DSM 13528
Subsystem of Clostridium ljungdahlii DSM 13528 (ThierryMondeel/BST_2017_Gear-shifting), a genome-scale metabolic model of Clostridium ljungdahlii DSM 13528. It holds 8 reactions and 20 genes.

1. Methylenetetrahydrofolate dehydrogenase (NADP) (MTHFD), EC 1.5.1.5
   5,10-Methylenetetrahydrofolate + NADP+ <=> 5,10-Methenyltetrahydrofolate + NADPH  (cytosol)
   Genes: CLJU_RS18530

2. Methenyltetrahydrofolate cyclohydrolase (MTHFC), EC 1.5.1.15, 3.5.4.9
   H2O + 5,10-Methenyltetrahydrofolate <=> 10-Formyltetrahydrofolate + H+  (cytosol)
   Genes: CLJU_RS18530 or CLJU_RS18535

3. Carbon monoxide dehydrogenase / acetyl-CoA synthase 2 (CODH4_1)
   Carbon monoxide + Ferredoxin (oxidized form 4:2) + H2O => CO2 + Ferredoxin (reduced form 4:2) + 2 H+  (cytosol)
   Genes: CLJU_RS04485 and CLJU_RS04480 and CLJU_RS04490

4. CODH/Acetyl-CoA synthase (Wood-Ljundahl) (CODH_ACS)
   CO2 + CoA + Ferredoxin (reduced form 4:2) + H+ + Methylcorrinoid iron sulfur protein => Acetyl-CoA + Corrinoid Iron sulfur protein + Ferredoxin (oxidized form 4:2) + H2O  (cytosol)
   Genes: CLJU_RS18545 and CLJU_RS18505 and CLJU_RS18490 and CLJU_RS18465 and CLJU_RS18480 and CLJU_RS18500 and CLJU_RS18510 and CLJU_RS18550

5. Methyltetrahydrofolate:corrinoid/iron-sulfur protein methyltransferase (MeTr) (METR)
   5-Methyltetrahydrofolate + Corrinoid Iron sulfur protein <=> Methylcorrinoid iron sulfur protein + 5,6,7,8-Tetrahydrofolate  (cytosol)
   Genes: CLJU_RS18495

6. Formate-tetrahydrofolate ligase (FTHFLi), EC 6.3.4.3
   ATP + Formate + 5,6,7,8-Tetrahydrofolate => 10-Formyltetrahydrofolate + ADP + Phosphate  (cytosol)
   Genes: CLJU_RS18540

7. Formate Dehydrogenase(Ferredoxin dependent) (FDH7)
   CO2 + Ferredoxin (reduced form 4:2) + H+ <=> Ferredoxin (oxidized form 4:2) + Formate  (cytosol)
   Genes: CLJU_c06990 or CLJU_c20040 or CLJU_RS04405

8. 5,10-methylenetetrahydrofolate reductase (Ferredoxin) Electron bifurcating (MTHFR5)
   Ferredoxin (oxidized form 4:2) + H+ + 5,10-Methylenetetrahydrofolate + 2 NADH <=> 5-Methyltetrahydrofolate + Ferredoxin (reduced form 4:2) + 2 NAD+  (cytosol)
   Genes: CLJU_RS18520 and CLJU_RS18525

Genes: CLJU_RS04485, CLJU_RS04480, CLJU_RS04490, CLJU_RS18545, CLJU_RS18505, CLJU_RS18490, CLJU_RS18465, CLJU_RS18480, CLJU_RS18500, CLJU_RS18510, CLJU_RS18550, CLJU_c06990, CLJU_c20040, CLJU_RS04405, CLJU_RS18540, CLJU_RS18495, CLJU_RS18530, CLJU_RS18535, CLJU_RS18520, CLJU_RS18525